A KEGG organism pathway
Organism: Streptococcus agalactiae GD201008-001 (serotype Ia) (Prokaryotes > Bacteria > Bacilli > Streptococcus)
Derived from the reference map by orthology, which does not show that the pathway is active here.

[Interactions and regulation (reference wiring, genes placed by orthology)]
dltD binds dltB.
dltC binds D-Alanine.

[Genes]
dltA (A964_1711): D-alanine--poly(phosphoribitol) ligase subunit 1 [K03367; EC 6.1.1.13]
dltB (A964_1710): membrane protein involved in D-alanine export [K03739]
dltD (A964_1708): D-alanine transfer protein [K03740]
ppiA (A964_1437): cyclophilin type peptidyl-prolyl cis-trans isomerase [K03767; EC 5.2.1.8]
A964_2021: serine peptidase HtrA [K04771; EC 3.4.21.107]
dltC (A964_1709): D-alanine--poly(phosphoribitol) ligase subunit 2 [K14188; EC 6.1.1.13]
fmtC (A964_1978): Membrane protein, putative [K14205; EC 2.3.2.3]

The pathway described above: Cationic antimicrobial peptide (CAMP) resistance - Streptococcus agalactiae GD201008-001 (serotype Ia)
KEGG pathway sgc01503
Class: Human Diseases > Drug resistance: antimicrobial
